Glutathione metabolism in Escherichia coli P0304777 11
Subsystem of AGORA2 Escherichia coli P0304777 11, a genome-scale metabolic model of Escherichia coli P0304777 11, version 2.01. It holds 8 reactions and 13 genes.

1. (5-Glutamyl)-peptide:amino-acid 5-glutamyltransferase (5GLUP5T1), EC 2.3.2.2
   L-3-Cyanoalanine + L-glutamate + H+ <=> gamma-Glutamyl-beta-cyanoalanine + H2O  (cytosol)
   Genes: ECP030477711_RS20300

2. (5-Glutamyl)-peptide:amino-acid 5-glutamyltransferase (5GLUP5T2), EC 2.3.2.2
   L-3-Cyanoalanine + L-glutamate + 2 H+ => gamma-Glutamyl-3-aminopropiononitrile + CO2 + H2O  (cytosol)
   Genes: ECP030477711_RS20300

3. Alanyl Aminopeptidase (Cys-Gly) (AMPTASECG), EC 3.4.11.1, 3.4.11.2, 3.4.11.23, 3.4.13.-, 3.4.13.18
   L-cysteinylglycine + H2O => L-cysteine + Glycine  (cytosol)
   Genes: ECP030477711_RS02765 or ECP030477711_RS25015 or ECP030477711_RS14435 or ECP030477711_RS06790 or ECP030477711_RS03190 or ECP030477711_RS06250 or ECP030477711_RS15125 or (ECP030477711_RS25520 or ECP030477711_RS06250)

4. Gamma-Glutamylcysteine Synthetase (GLUCYS), EC 6.3.2.2
   ATP + L-cysteine + L-glutamate => ADP + gamma-L-Glutamyl-L-cysteine + H+ + phosphate  (cytosol)
   Genes: ECP030477711_RS16270

5. Glutathione Synthetase (GTHS), EC 6.3.2.3
   ATP + gamma-L-Glutamyl-L-cysteine + Glycine => ADP + Reduced glutathione + H+ + phosphate  (cytosol)
   Genes: ECP030477711_RS17810

6. Glutathione Peroxidase (GTHP), EC 1.11.1.9
   2 Reduced glutathione + Hydrogen peroxide => Oxidized glutathione + 2 H2O  (cytosol)
   Genes: ECP030477711_RS10915

7. glutathione disulfide reductase (GTHRD), EC 1.8.1.7
   2 Reduced glutathione + NADP+ <=> Oxidized glutathione + H+ + NADPH  (cytosol)
   Genes: ECP030477711_RS20680

8. Gamma-glutamyltransferase (GGTA), EC 2.3.2.2
   L-cysteinylglycine + L-glutamate => Reduced glutathione + H2O  (cytosol)
   Genes: ECP030477711_RS20300

Genes: ECP030477711_RS20300, ECP030477711_RS02765, ECP030477711_RS25015, ECP030477711_RS14435, ECP030477711_RS06790, ECP030477711_RS03190, ECP030477711_RS06250, ECP030477711_RS15125, ECP030477711_RS25520, ECP030477711_RS16270, ECP030477711_RS10915, ECP030477711_RS20680, ECP030477711_RS17810